AGORA2 Pseudomonas aeruginosa PA21 ST175: Peptide metabolism
Organism: Pseudomonas aeruginosa PA21 ST175
20 reactions and 9 genes.
Reactions are grouped by the subsystem they have in other AGORA2 strains.

- alpha-Amino acid + H2O + H+ + O2 -> 2-Oxocarboxylate + Hydrogen peroxide + Ammonium in the cytoplasm. alpha-Amino acid hydrolase, encoded by WP_003105788.1.
- alpha-Amino acid + H2O + NAD+ <-> 2-Oxocarboxylate + NADH + Ammonium in the cytoplasm. alpha-amino acid:NAD+ oxidoreductase (deaminating), encoded by H123_RS05360 or WP_003091859.1.
- L-alanyl-L-aspartate + H2O <-> L-alanine + L-aspartate in the cytoplasm. Hydrolysis of L-alanyl-L-aspartate (EC 3.4.11.23), encoded by H123_RS05865 or H123_RS04270 or H123_RS15260 or WP_003090688.1 or H123_RS25090 or H123_RS24285.
- L-alanyl-L-glutamine + H2O <-> L-alanine + L-glutamine in the cytoplasm. Hydrolysis of L-alanyl-L-glutamine (EC 3.4.11.23), encoded by H123_RS05865 or H123_RS04270 or H123_RS15260 or WP_003090688.1 or H123_RS25090 or H123_RS24285.
- L-alanyl-L-glutamate + H2O <-> L-alanine + L-glutamate in the cytoplasm. Hydrolysis of L-alanyl-L-glutamate (EC 3.4.11.23), encoded by H123_RS05865 or H123_RS04270 or H123_RS15260 or WP_003090688.1 or H123_RS25090 or H123_RS24285.
- L-alanylglycine + H2O <-> L-alanine + Glycine in the cytoplasm. Hydrolysis of L-alanylglycine (EC 3.4.11.23), encoded by WP_003090688.1 or H123_RS15260 or H123_RS04270 or H123_RS05865 or H123_RS25090 or H123_RS24285.
- L-alanyl-L-histidine + H2O <-> L-alanine + L-histidine in the cytoplasm. Hydrolysis of L-alanyl-L-histidine (EC 3.4.11.23), encoded by H123_RS05865 or H123_RS04270 or H123_RS15260 or WP_003090688.1 or H123_RS25090 or H123_RS24285.
- L-alanyl-L-leucine + H2O <-> L-alanine + L-leucine in the cytoplasm. Hydrolysis of L-alanyl-L-leucine (EC 3.4.11.23), encoded by WP_003090688.1 or H123_RS15260 or H123_RS04270 or H123_RS05865 or H123_RS25090 or H123_RS24285.
- L-alanyl-L-threonine + H2O <-> L-alanine + L-threonine in the cytoplasm. Hydrolysis of L-alanyl-L-threonine (EC 3.4.11.23), encoded by H123_RS04270 or H123_RS05865 or WP_003090688.1 or H123_RS15260 or H123_RS25090 or H123_RS24285.
- H2O + L-methionyl-L-alanine <-> L-alanine + L-methionine in the cytoplasm. Hydrolysis of L-methionyl-L-alanine (EC 3.4.11.23), encoded by WP_003090688.1 or H123_RS15260 or H123_RS04270 or H123_RS05865 or H123_RS25090 or H123_RS24285.
- Glycyl-L-methionine + H2O <-> Glycine + L-methionine in the cytoplasm. Hydrolysis of Glycyl-L-methionine (EC 3.4.11.23), encoded by WP_003090688.1 or H123_RS15260 or H123_RS04270 or H123_RS05865 or H123_RS25090 or H123_RS24285.
- Glycyl-L-asparagine + H2O <-> L-asparagine + Glycine in the cytoplasm. Hydrolysis of Glycyl-L-asparagine (EC 3.4.11.23), encoded by WP_003090688.1 or H123_RS15260 or H123_RS04270 or H123_RS05865 or H123_RS25090 or H123_RS24285.
- Glycyl-L-aspartate + H2O <-> L-aspartate + Glycine in the cytoplasm. Hydrolysis of Glycyl-L-aspartate (EC 3.4.11.23), encoded by H123_RS15260 or WP_003090688.1 or H123_RS05865 or H123_RS04270 or H123_RS25090 or H123_RS24285.
- Glycyl-L-glutamine + H2O <-> L-glutamine + Glycine in the cytoplasm. Hydrolysis of Glycyl-L-glutamine (EC 3.4.11.23), encoded by WP_003090688.1 or H123_RS15260 or H123_RS04270 or H123_RS05865 or H123_RS25090 or H123_RS24285.
- Glycyl-L-glutamate + H2O <-> L-glutamate + Glycine in the cytoplasm. Hydrolysis of Glycyl-L-glutamate (EC 3.4.11.23), encoded by WP_003090688.1 or H123_RS15260 or H123_RS04270 or H123_RS05865 or H123_RS25090 or H123_RS24285.
- Glycylleucine + H2O <-> Glycine + L-leucine in the cytoplasm. Hydrolysis of Glycylleucine (EC 3.4.11.2), encoded by H123_RS04270 or H123_RS05865 or WP_003090688.1 or H123_RS15260 or H123_RS25090 or H123_RS24285.
- Glycylphenylalanine + H2O <-> Glycine + L-phenylalanine in the cytoplasm. Hydrolysis of Glycylphenylalanine (EC 3.4.11.2), encoded by WP_003090688.1 or H123_RS15260 or H123_RS04270 or H123_RS05865 or H123_RS25090 or H123_RS24285.
- Glycylproline + H2O <-> Glycine + L-proline in the cytoplasm. Hydrolysis of Prolylglycine (EC 3.4.13.18), encoded by WP_003090688.1 or H123_RS15260 or H123_RS04270 or H123_RS05865 or H123_RS25090 or H123_RS24285.
- Glycyl-L-tyrosine + H2O <-> Glycine + L-tyrosine in the cytoplasm. Hydrolysis of Glycyl-L-tyrosine (EC 3.4.11.23), encoded by H123_RS04270 or H123_RS05865 or WP_003090688.1 or H123_RS15260 or H123_RS25090 or H123_RS24285.
- Gly-Cys + H2O -> L-cysteine + Glycine in the cytoplasm. Gly-Cys aminopeptidase, encoded by H123_RS04270 or H123_RS05865 or WP_003090688.1 or H123_RS15260 or H123_RS25090 or H123_RS24285.

Genes: WP_003105788.1, H123_RS05360, WP_003091859.1, H123_RS05865, H123_RS04270, H123_RS15260, WP_003090688.1, H123_RS25090, H123_RS24285